One subsystem of Marvinbryantia_formatexigens_I_52_DSM_14469 (opencobra/cobratoolbox), a genome-scale metabolic model of Marvinbryantia formatexigens: 3 reactions and 2 genes.

reaction | equation | compartment | EC | gene rule | PMID
dimethylallyltranstransferase | Dimethylallyl diphosphate + Isopentenyl diphosphate -> Diphosphate + Geranyl diphosphate | cytosol | 2.5.1.1 | 478749.5.peg.3936 | -
geranyltranstransferase | Isopentenyl diphosphate + Geranyl diphosphate -> Diphosphate + Farnesyl diphosphate | cytosol | 2.5.1.10 | 478749.5.peg.3936 | -
farnesyltranstransferase | Isopentenyl diphosphate + Farnesyl diphosphate -> Diphosphate + 2-trans,6-trans,10-trans-geranylgeranyl diphosphate(3-) | cytosol | 2.5.1.29 | 478749.5.peg.306 | -

Subsystem: Cholesterol metabolism